A KEGG organism pathway
Organism: Methanosarcina barkeri 3 (Prokaryotes > Archaea > Methanobacteriota > Methanosarcina)
Derived from the reference map by orthology, which does not show that the pathway is active here.

[Reaction sequence 1 (genes listed for only part of it)]
1. GTP => 2,5-Diamino-6-(5-phospho-D-ribosylamino)pyrimidin-4(3H)-one. Reaction R00425. No gene is listed for this step.
2. 2,5-Diamino-6-(5-phospho-D-ribosylamino)pyrimidin-4(3H)-one => 2,5-Diamino-6-(5-phospho-D-ribitylamino)pyrimidin-4(3H)-one. 2,5-Diamino-6-(5-phospho-D-ribosylamino)pyrimidin-4(3H)-one + NADH + H+ <=> 2,5-Diamino-6-(5-phospho-D-ribitylamino)pyrimidin-4(3H)-one + NAD+ (R09375, EC 1.1.1.302). Catalysed by 2,5-diamino-6-(ribosylamino)-4(3H)-pyrimidinone 5'-phosphate reductase: MSBR3_3257, MSBR3_3015. Alternatively: 2,5-Diamino-6-(5-phospho-D-ribosylamino)pyrimidin-4(3H)-one + NADPH + H+ <=> 2,5-Diamino-6-(5-phospho-D-ribitylamino)pyrimidin-4(3H)-one + NADP+ (R09376, EC 1.1.1.302). Catalysed by 2,5-diamino-6-(ribosylamino)-4(3H)-pyrimidinone 5'-phosphate reductase: MSBR3_3257, MSBR3_3015.
3. 2,5-Diamino-6-(5-phospho-D-ribitylamino)pyrimidin-4(3H)-one => 5-Amino-6-(5'-phospho-D-ribitylamino)uracil. Reaction R09377. No gene is listed for this step.
4. 5-Amino-6-(5'-phospho-D-ribitylamino)uracil => 5-Amino-6-(1-D-ribitylamino)uracil. Reaction R07280. No gene is listed for this step.
5. New starting compound: D-Ribulose 5-phosphate => L-3,4-Dihydroxybutan-2-one 4-phosphate. D-Ribulose 5-phosphate <=> L-3,4-Dihydroxybutan-2-one 4-phosphate + Formate (R07281, EC 4.1.99.12). Catalysed by 3,4-dihydroxy 2-butanone 4-phosphate synthase: MSBR3_1973.
6. 5-Amino-6-(1-D-ribitylamino)uracil + L-3,4-Dihydroxybutan-2-one 4-phosphate => 6,7-Dimethyl-8-(D-ribityl)lumazine. 5-Amino-6-(1-D-ribitylamino)uracil + L-3,4-Dihydroxybutan-2-one 4-phosphate <=> 6,7-Dimethyl-8-(D-ribityl)lumazine + 2 H2O + Orthophosphate (R04457, EC 2.5.1.78). Catalysed by 6,7-dimethyl-8-ribityllumazine synthase: MSBR3_2448.
7. 6,7-Dimethyl-8-(D-ribityl)lumazine => Riboflavin. 2 6,7-Dimethyl-8-(D-ribityl)lumazine <=> Riboflavin + 5-Amino-6-(1-D-ribitylamino)uracil (R00066, EC 2.5.1.9). Catalysed by riboflavin synthase: MSBR3_2449.
8. Riboflavin => FMN. Reaction R00549. No gene is listed for this step.
9. FMN => FAD. ATP + FMN <=> Diphosphate + FAD (R00161, EC 2.7.7.2). Catalysed by FAD synthetase: MSBR3_2446.

[Further reactions]
  Riboflavin => FMN. CTP + Riboflavin <=> CDP + FMN (R08574, EC 2.7.1.161). Catalysed by riboflavin kinase, archaea type: MSBR3_1972.
  Dimethylallyl phosphate + Reduced FMN => Prenylated FMNH2. Dimethylallyl phosphate + Reduced FMN <=> Prenylated FMNH2 + Orthophosphate (R11225, EC 2.5.1.129). Catalysed by flavin prenyltransferase: MSBR3_1913.
  Dimethylallyl diphosphate => Dimethylallyl phosphate. Dimethylallyl diphosphate + H2O <=> Dimethylallyl phosphate + Orthophosphate (R12896, EC 3.6.1.76). Catalysed by prenyl-diphosphate phosphatase: MSBR3_0335.
  Prenol => Dimethylallyl phosphate. Prenol + ATP <=> Dimethylallyl phosphate + ADP (R12897, EC 2.7.1.-). Catalysed by hydroxyethylthiazole kinase: MSBR3_0538.

Name of this pathway: Riboflavin metabolism - Methanosarcina barkeri 3
KEGG pathway mbak00740
Class: Metabolism > Metabolism of cofactors and vitamins
